671223.3 (emmamglass/ProbioticsAndWomensHealth): Inositol phosphate metabolism
Organism: Cutibacterium modestum
7 reactions and 10 genes.
The model file names no subsystems; reactions are grouped by the subsystem or pathway that their identifiers have in BiGG, VMH, KEGG or MetaCyc, so a group may be only a fragment of its pathway.
The model names genes by KEGG entries, such as tes:BW730_14045. These are probably homologs, not this organism's own genes.

1. 2,4,6/3,5-Pentahydroxycyclohexanone hydro-lyase (rxn02007_c), EC 4.2.1.44
   2-Inosose -> DKDI + H2O  (cytosol)
   Genes: tes:BW730_14045 or prl:BCB70_04140

2. ATP:5-dehydro-2-deoxy-D-gluconate 6-phosphotransferase (rxn03023_c), EC 2.7.1.92
   5-Dehydro-2-deoxy-D-gluconate + ATP <-> DKHP + ADP + H+  (cytosol)
   Genes: prl:BCB70_04185

3. 1D-myo-Inositol 1-phosphate phosphohydrolase (rxn30897_c), EC 3.1.3.25
   Inositol 1-phosphate + H2O -> Phosphate + L-Inositol  (cytosol)
   Genes: rru:Rru_A1687 or pseh:XF36_25105

4. 1D-myo-Inositol 4-phosphate phosphohydrolase (rxn28169_c), EC 3.1.3.25
   Inositol 4-phosphate + H2O -> Phosphate + L-Inositol  (cytosol)
   Genes: rru:Rru_A1687 or pseh:XF36_25105

5. 5-Deoxy-Glucuranate Isomerase (rxn12146_c), EC 5.3.1.-
   5-Deoxy glucuronic acid <-> DKH  (cytosol)
   Genes: prl:BCB70_04175

6. D-Chiro-Inositol:Nad+ Oxidoreductase (rxn16798_c), EC 1.1.1.18, 1.1.1.369
   (+)-chiro-inositol + NAD <-> (2R,3R,4S,5S,6R)-2,3,4,5,6-pentahydroxycyclohexanone + NADH + H+  (cytosol)
   Genes: noh:G5V57_08365 or prl:BCB70_04135 or kol:Kole_0987

7. 3D-(3,5/4)-Trihydroxycyclohexane-1,2-Dione Acylhydrolase (Decyclizing) (rxn12147_c), EC 3.7.1.-, 3.7.1.22
   H+ + 5-Deoxy glucuronic acid -> H2O + DKDI  (cytosol)
   Genes: prl:BCB70_04170

Genes: tes:BW730_14045, prl:BCB70_04140, prl:BCB70_04185, rru:Rru_A1687, pseh:XF36_25105, prl:BCB70_04175, noh:G5V57_08365, prl:BCB70_04135, kol:Kole_0987, prl:BCB70_04170